Transport, Inner Membrane in Streptosporangium roseum DSM 43021
Subsystem of KBase model GCF_000024865.1, a genome-scale metabolic model of Streptosporangium roseum DSM 43021. It holds 42 reactions and 92 genes.
The model file names no subsystems; reactions are grouped by the subsystem or pathway that their identifiers have in BiGG, VMH, KEGG or MetaCyc, so a group may be only a fragment of its pathway.

reaction | equation | compartment | EC | gene rule | PMID
rxn05667_c0: Urea transport via facilitate diffusion | Urea [extracellular space] <=> Urea [cytosol] | several | - | SROS_RS13130 or SROS_RS01975 | -
rxn05167_c0: D-xylose transport via ABC system | H2O [cytosol] + ATP [cytosol] + Xylose [extracellular space] => ADP [cytosol] + Phosphate [cytosol] + H+ [cytosol] + Xylose [cytosol] | several | - | SROS_RS32555 and SROS_RS32545 and SROS_RS32550 | -
rxn10147_c0: Cob(1)alamin transport via ABC system | H2O [cytosol] + ATP [cytosol] + Cbl [extracellular space] => ADP [cytosol] + Phosphate [cytosol] + H+ [cytosol] + Cbl [cytosol] | several | 3.6.3.33 | SROS_RS12230 | -
rxn05569_c0: D-glucosamine transport via PEP:Pyr PTS | Phosphoenolpyruvate [cytosol] + GLUM [extracellular space] <=> Pyruvate [cytosol] + D-Glucosamine phosphate [cytosol] | several | - | SROS_RS06870 | -
rxn05560_c0: D-fructose transport via PEP:Pyr PTS | Phosphoenolpyruvate [cytosol] + D-Fructose [extracellular space] <=> Pyruvate [cytosol] + D-fructose-1-phosphate [cytosol] | several | - | SROS_RS06870 | -
rxn05617_c0: mannitol transport via PEP:Pyr PTS | Phosphoenolpyruvate [cytosol] + D-Mannitol [extracellular space] <=> Pyruvate [cytosol] + D-mannitol-1-phosphate [cytosol] | several | - | SROS_RS06870 | -
rxn05607_c0: maltose transport via PEP:Pyr PTS | Phosphoenolpyruvate [cytosol] + Maltose [extracellular space] <=> Pyruvate [cytosol] + maltose-6-phosphate [cytosol] | several | - | SROS_RS06870 | -
rxn05655_c0: sucrose transport via PEP:Pyr PTS | Phosphoenolpyruvate [cytosol] + Sucrose [extracellular space] <=> Pyruvate [cytosol] + 6-Phosphosucrose [cytosol] | several | - | SROS_RS06870 | -
rxn05567_c0: Galactitol transport via PEP:Pyr PTS | Phosphoenolpyruvate [cytosol] + Dulcose [extracellular space] <=> Pyruvate [cytosol] + Galactitol 1-phosphate [cytosol] | several | - | SROS_RS06870 | -
rxn05485_c0: N-Acetyl-D-glucosamine transport via PEP:Pyr PTS | Phosphoenolpyruvate [cytosol] + N-Acetyl-D-glucosamine [extracellular space] <=> Pyruvate [cytosol] + N-Acetyl-D-glucosamine 6-phosphate [cytosol] | several | - | SROS_RS06870 and SROS_RS06835 and SROS_RS06830 | -
rxn05501_c0: arbutin transport via PEP:Pyr PTS | Phosphoenolpyruvate [cytosol] + Ursin [extracellular space] <=> Pyruvate [cytosol] + Arbutin-6P [cytosol] | several | - | SROS_RS06870 | -
rxn10184_c0: D-sorbitol transport via PEP:Pyr PTS | Phosphoenolpyruvate [cytosol] + Sorbitol [extracellular space] <=> Pyruvate [cytosol] + Sorbitol 6-phosphate [cytosol] | several | - | SROS_RS06870 | -
rxn05610_c0: D-mannose transport via PEP:Pyr PTS | Phosphoenolpyruvate [cytosol] + D-Mannose [extracellular space] <=> Pyruvate [cytosol] + D-mannose-6-phosphate [cytosol] | several | - | SROS_RS06870 | -
rxn05226_c0: D-glucose transport via PEP:Pyr PTS | D-Glucose [extracellular space] + Phosphoenolpyruvate [cytosol] <=> Pyruvate [cytosol] + D-glucose-6-phosphate [cytosol] | several | - | SROS_RS06870 | -
rxn02005_c0: trehalose transport via PEP:Pyr PTS | Phosphoenolpyruvate [cytosol] + TRHL [extracellular space] <=> Pyruvate [cytosol] + Trehalose 6-phosphate [cytosol] | several | - | SROS_RS06870 | -
rxn05158_c0: ATP phosphohydrolase (glycerol-3-phosphate-importing) | H2O [cytosol] + ATP [cytosol] + Glycerol-3-phosphate [extracellular space] => ADP [cytosol] + Phosphate [cytosol] + H+ [cytosol] + Glycerol-3-phosphate [cytosol] | several | 3.6.3.20, 7.6.2.j | SROS_RS28310 or SROS_RS33600 | -
rxn05298_c0: Na+/glutamate symport | L-Glutamate [extracellular space] + Na+ [extracellular space] <=> L-Glutamate [cytosol] + Na+ [cytosol] | several | - | SROS_RS13805 | -
rxn05161_c0: nonpolar-amino-acid-transporting ATPase | H2O [cytosol] + ATP [cytosol] + L-Leucine [extracellular space] => ADP [cytosol] + Phosphate [cytosol] + H+ [cytosol] + L-Leucine [cytosol] | several | 3.6.3.22 | (SROS_RS14350 and SROS_RS14685 and SROS_RS28920 and SROS_RS36235 and SROS_RS22865) or SROS_RS14330 or (SROS_RS14340 and SROS_RS14670 and SROS_RS22875 and SROS_RS28930) or (SROS_RS09575 and SROS_RS28925 and SROS_RS14345 and SROS_RS14680) or (SROS_RS14675 and SROS_RS36220 and SROS_RS22870 and SROS_RS14335 and SROS_RS28935) or SROS_RS22595 | -
rxn10131_c0: arginine/ornithine antiporter | L-Arginine [extracellular space] + Ornithine [cytosol] <=> L-Arginine [cytosol] + Ornithine [extracellular space] | several | - | SROS_RS34790 and SROS_RS19805 | -
rxn05219_c0: nonpolar-amino-acid-transporting ATPase | H2O [cytosol] + ATP [cytosol] + L-Methionine [extracellular space] => ADP [cytosol] + Phosphate [cytosol] + L-Methionine [cytosol] + H+ [cytosol] | several | 3.6.3.22 | SROS_RS15755 and SROS_RS15750 and SROS_RS38100 | -
rxn05552_c0: ethanesulfonate transport via ABC system | H2O [cytosol] + ATP [cytosol] + ethanesulfonate [extracellular space] => ADP [cytosol] + Phosphate [cytosol] + H+ [cytosol] + ethanesulfonate [cytosol] | several | - | SROS_RS37645 and SROS_RS37640 and SROS_RS37635 and SROS_RS36605 and SROS_RS39930 and SROS_RS35575 and SROS_RS37615 | -
rxn05172_c0: ATP phosphohydrolase (taurine-importing) | H2O [cytosol] + ATP [cytosol] + Taurine [extracellular space] => ADP [cytosol] + Phosphate [cytosol] + H+ [cytosol] + Taurine [cytosol] | several | 3.6.3.36, 3.A.1.17.- | (SROS_RS37645 and SROS_RS37640 and SROS_RS37635 and SROS_RS36605 and SROS_RS39930 and SROS_RS35575 and SROS_RS37615) or SROS_RS14850 or SROS_RS39935 | -
rxn05175_c0: spermidine transport via ABC system | H2O [cytosol] + ATP [cytosol] + Spermidine [extracellular space] => ADP [cytosol] + Phosphate [cytosol] + H+ [cytosol] + Spermidine [cytosol] | several | 3.6.3.31 | SROS_RS09085 and SROS_RS08680 and SROS_RS09420 and SROS_RS09080 and SROS_RS08685 and SROS_RS09070 and SROS_RS08690 | -
rxn05183_c0: D-methionine transport via ABC system | H2O [cytosol] + ATP [cytosol] + D-Methionine [extracellular space] => ADP [cytosol] + Phosphate [cytosol] + H+ [cytosol] + D-Methionine [cytosol] | several | 7.4.2.j | SROS_RS15755 and SROS_RS15750 and SROS_RS38100 | -
rxn05163_c0: putrescine transport via ABC system | H2O [cytosol] + ATP [cytosol] + Putrescine [extracellular space] => ADP [cytosol] + Phosphate [cytosol] + H+ [cytosol] + Putrescine [cytosol] | several | 3.6.3.31 | SROS_RS09085 and SROS_RS08680 and SROS_RS09420 and SROS_RS09080 and SROS_RS08685 and SROS_RS09070 and SROS_RS08690 | -
rxn05173_c0: L-arabinose transport via ABC system | H2O [cytosol] + ATP [cytosol] + L-Arabinose [extracellular space] => ADP [cytosol] + Phosphate [cytosol] + H+ [cytosol] + L-Arabinose [cytosol] | several | - | (SROS_RS09895 and SROS_RS39735 and SROS_RS39745 and SROS_RS26640 and SROS_RS01375 and SROS_RS09890 and SROS_RS37195 and SROS_RS01380 and SROS_RS37190 and SROS_RS26645) or SROS_RS42155 or SROS_RS30070 | -
rxn05608_c0: ATP phosphohydrolase (disaccharide-importing) | H2O [cytosol] + ATP [cytosol] + Amylotriose [extracellular space] => ADP [cytosol] + Phosphate [cytosol] + H+ [cytosol] + Amylotriose [cytosol] | several | 3.6.3.18 | SROS_RS16130 and SROS_RS04490 and SROS_RS07815 and SROS_RS16195 and SROS_RS04480 and SROS_RS16135 and SROS_RS16205 and SROS_RS43570 and SROS_RS16200 and SROS_RS17180 and SROS_RS04485 and SROS_RS16125 | -
rxn05170_c0: Maltose-ABC transport | H2O [cytosol] + ATP [cytosol] + Maltose [extracellular space] => ADP [cytosol] + Phosphate [cytosol] + H+ [cytosol] + Maltose [cytosol] | several | 3.6.3.18, 3.6.3.19, 3.A.1.1.- | (SROS_RS09895 and SROS_RS39735 and SROS_RS39745 and SROS_RS26640 and SROS_RS01375 and SROS_RS37195 and SROS_RS09890 and SROS_RS01380 and SROS_RS37190 and SROS_RS26645) or (SROS_RS16130 and SROS_RS04490 and SROS_RS07815 and SROS_RS16195 and SROS_RS04480 and SROS_RS16135 and SROS_RS16205 and SROS_RS43570 and SROS_RS16200 and SROS_RS17180 and SROS_RS04485 and SROS_RS16125) | -
rxn05594_c0: Isethionate transport via ABC system | H2O [cytosol] + ATP [cytosol] + Isethionate [extracellular space] => ADP [cytosol] + Phosphate [cytosol] + H+ [cytosol] + Isethionate [cytosol] | several | - | SROS_RS37645 and SROS_RS37640 and SROS_RS37635 and SROS_RS36605 and SROS_RS39930 and SROS_RS35575 and SROS_RS37615 | -
rxn05512_c0: butanesulfonate transport via ABC system | H2O [cytosol] + ATP [cytosol] + butanesulfonate [extracellular space] => ADP [cytosol] + Phosphate [cytosol] + H+ [cytosol] + butanesulfonate [cytosol] | several | - | SROS_RS37645 and SROS_RS37640 and SROS_RS37615 and SROS_RS36605 and SROS_RS39930 and SROS_RS35575 and SROS_RS37635 | -
rxn05181_c0: Glycine betaine transport via ABC system | H2O [cytosol] + ATP [cytosol] + BET [extracellular space] => ADP [cytosol] + Phosphate [cytosol] + H+ [cytosol] + BET [cytosol] | several | 3.A.1.12.- | SROS_RS08655 or SROS_RS39460 or SROS_RS39445 or SROS_RS08655 or SROS_RS39450 | -
rxn05165_c0: nonpolar-amino-acid-transporting ATPase | H2O [cytosol] + ATP [cytosol] + L-Proline [extracellular space] => ADP [cytosol] + Phosphate [cytosol] + H+ [cytosol] + L-Proline [cytosol] | several | 3.6.3.22 | SROS_RS39460 or SROS_RS39445 | -
rxn05160_c0: monosaccharide-transporting ATPase | H2O [cytosol] + ATP [cytosol] + D-Ribose [extracellular space] => ADP [cytosol] + Phosphate [cytosol] + H+ [cytosol] + D-Ribose [cytosol] | several | 3.6.3.17 | SROS_RS06740 and SROS_RS11715 and SROS_RS39620 and SROS_RS11705 and SROS_RS36060 and SROS_RS39615 and SROS_RS39860 and SROS_RS11710 and SROS_RS36055 and SROS_RS30065 | -
rxn05192_c0: Crotono-betaine ABC transport | H2O [cytosol] + ATP [cytosol] + crotonobetaine [extracellular space] => ADP [cytosol] + Phosphate [cytosol] + H+ [cytosol] + crotonobetaine [cytosol] | several | - | SROS_RS08655 | -
rxn05656_c0: sulfoacetate transport via ABC system | H2O [cytosol] + ATP [cytosol] + Sulfoacetate [extracellular space] => ADP [cytosol] + Phosphate [cytosol] + H+ [cytosol] + Sulfoacetate [cytosol] | several | - | SROS_RS37645 and SROS_RS37640 and SROS_RS37635 and SROS_RS36605 and SROS_RS39930 and SROS_RS35575 and SROS_RS37615 | -
rxn10174_c0: maltohexaose transport via ABC system | H2O [cytosol] + ATP [cytosol] + Maltohexaose [extracellular space] => ADP [cytosol] + Phosphate [cytosol] + H+ [cytosol] + Maltohexaose [cytosol] | several | - | (SROS_RS16130 and SROS_RS04485 and SROS_RS16200) or (SROS_RS04490 and SROS_RS16205 and SROS_RS16135) or (SROS_RS07815 and SROS_RS16195 and SROS_RS04480 and SROS_RS43570 and SROS_RS17180 and SROS_RS16125) | -
rxn05179_c0: nonpolar-amino-acid-transporting ATPase | H2O [cytosol] + ATP [cytosol] + L-Isoleucine [extracellular space] => ADP [cytosol] + Phosphate [cytosol] + H+ [cytosol] + L-Isoleucine [cytosol] | several | 3.6.3.22 | (SROS_RS14350 and SROS_RS14685 and SROS_RS28920 and SROS_RS36235 and SROS_RS22865) or SROS_RS14330 or (SROS_RS14340 and SROS_RS22875 and SROS_RS28930 and SROS_RS14670) or (SROS_RS09575 and SROS_RS28925 and SROS_RS14345 and SROS_RS14680) or (SROS_RS14675 and SROS_RS36220 and SROS_RS22870 and SROS_RS14335 and SROS_RS28935) | -
rxn05621_c0: methanesulfonate transport via ABC system | H2O [cytosol] + ATP [cytosol] + methanesulfonate [extracellular space] => ADP [cytosol] + Phosphate [cytosol] + H+ [cytosol] + methanesulfonate [cytosol] | several | - | SROS_RS37645 and SROS_RS37640 and SROS_RS37635 and SROS_RS36605 and SROS_RS39930 and SROS_RS35575 and SROS_RS37615 | -
rxn05168_c0: nonpolar-amino-acid-transporting ATPase | H2O [cytosol] + ATP [cytosol] + L-Valine [extracellular space] => ADP [cytosol] + Phosphate [cytosol] + H+ [cytosol] + L-Valine [cytosol] | several | 3.6.3.22 | (SROS_RS14350 and SROS_RS14685 and SROS_RS28920 and SROS_RS36235 and SROS_RS22865) or SROS_RS14330 or (SROS_RS14340 and SROS_RS14670 and SROS_RS22875 and SROS_RS28930) or (SROS_RS28925 and SROS_RS09575 and SROS_RS14345 and SROS_RS14680) or (SROS_RS14675 and SROS_RS36220 and SROS_RS22870 and SROS_RS14335 and SROS_RS28935) | -
rxn05177_c0: thiamine transport via ABC system | H2O [cytosol] + ATP [cytosol] + Thiamin [extracellular space] => ADP [cytosol] + Phosphate [cytosol] + H+ [cytosol] + Thiamin [cytosol] | several | 7.6.2.p | SROS_RS35620 | -
rxn05147_c0: D-Glucose-ABC transport | H2O [cytosol] + ATP [cytosol] + D-Glucose [extracellular space] => ADP [cytosol] + Phosphate [cytosol] + D-Glucose [cytosol] + H+ [cytosol] | several | 7.5.2.- | SROS_RS09895 and SROS_RS39735 and SROS_RS39745 and SROS_RS26640 and SROS_RS01375 and SROS_RS09890 and SROS_RS37195 and SROS_RS01380 and SROS_RS37190 and SROS_RS26645 | -
rxn05618_c0: manganese transport in via proton symport | Mn2+ [extracellular space] + H+ [extracellular space] => Mn2+ [cytosol] + H+ [cytosol] | several | 2.A.55.-.- | - | -